One subsystem of Pichia pastoris (Fxe/biomodels), a genome-scale metabolic model of Komagataella pastoris: 6 reactions.

reaction | equation | compartment | EC | gene rule | PMID
ATP:4-methyl-5-(2-hydroxyethyl)-thiazole 2-phosphotransferase | ATP + 5-(2-Hydroxyethyl)-4-methylthiazole => ADP + 4-Methyl-5-(2-phosphoethyl)-thiazole | cytoplasm | - | - | -
2-Methyl-4-amino-5-hydroxymethylpyrimidine-diphosphate:4-methyl-5- | 2-Methyl-4-amino-5-hydroxymethylpyrimidine diphosphate + 4-Methyl-5-(2-phosphoethyl)-thiazole => Diphosphate + Thiamin monophosphate | cytoplasm | - | - | -
thiamin monophosphate phosphohydrolase | H2O + Thiamin monophosphate => Orthophosphate + Thiamine | cytoplasm | - | - | -
ATP:thiamine diphosphotransferase | ATP + Thiamine => AMP + Thiamin diphosphate | cytoplasm | - | - | -
ATP:4-amino-2-methyl-5-phosphomethylpyrimidine phosphotransferase | ATP + 4-Amino-2-methyl-5-phosphomethylpyrimidine => ADP + 2-Methyl-4-amino-5-hydroxymethylpyrimidine diphosphate | cytoplasm | - | - | -
L-cysteine:[ThiI] sulfurtransferase | L-Cysteine + [Enzyme]-cysteine => L-Alanine + [Enzyme]-S-sulfanylcysteine | mitochondria | - | - | -

Subsystem: Thiamine metabolism